filtered-Reactions.tbl (DriesClose/Validation-PaRMMoSaHN): L-valine degradation I
Organism: an organism or community that the file does not name
9 reactions and 1 gene.

- 2-Oxoglutarate + L-Leucine <-> L-Glutamate + 4MOP in the cytosol. L-Leucine:2-oxoglutarate aminotransferase (EC 2.6.1.42), encoded by KMAKEL_03075.
- 2-Oxoglutarate + L-Valine <-> L-Glutamate + 3-Methyl-2-oxobutanoate in the cytosol. L-Valine:2-oxoglutarate aminotransferase (EC 2.6.1.42), encoded by KMAKEL_03075.
- 2-Oxoglutarate + L-Isoleucine <-> L-Glutamate + 3MOP in the cytosol. L-Isoleucine:2-oxoglutarate aminotransferase (EC 2.6.1.42), encoded by KMAKEL_03075.
- NAD + CoA + 3MOP -> CO2 + NADH + 2-Methylbutyryl-CoA in the cytosol. (S)-3-methyl-2-oxopentanoate:NAD+ 2-oxidoreductase (CoA-methylbutanoylating) (EC 1.2.1.25), no gene assigned.
- NAD + CoA + 3-Methyl-2-oxobutanoate -> CO2 + NADH + Isobutyryl-CoA in the cytosol. 3-methyl-2-oxobutanoate:NAD+ oxidoreductase (CoA-mehtylpropanoylating) (EC 1.2.1.25), no gene assigned.
- NAD + CoA + 4MOP -> CO2 + NADH + Isovaleryl-CoA in the cytosol. 4-methyl-2-oxopentanoate:NAD+ oxidoreductase (CoA-mehtylpropanoylating) (EC 1.2.1.25), no gene assigned.
- (S)-3-Hydroxybutyryl-CoA <-> H2O + Crotonyl-CoA in the cytosol. (S)-3-Hydroxybutanoyl-CoA hydro-lyase (EC 4.2.1.150), no gene assigned.
- (R)-3-Hydroxybutanoyl-CoA <-> H2O + Crotonyl-CoA in the cytosol. (3R)-3-Hydroxybutanoyl-CoA hydro-lyase (EC 4.2.1.150), no gene assigned.
- H+ + H2O + Crotonyl-CoA <-> 3-Hydroxybutanoyl-CoA in the cytosol. rxn03874 (EC 4.2.1.150), no gene assigned.